Gut microbiome atlas model msp_0225: Cysteine and methionine metabolism
Organism: Alistipes obesi (metagenomic species pangenome msp_0225)
18 reactions.
The model file names no subsystems; reactions are grouped by the subsystem or pathway that their identifiers have in BiGG, VMH, KEGG or MetaCyc, so a group may be only a fragment of its pathway.

reaction | equation | compartment | EC | gene rule | PMID
serine O-acetyltransferase | Acetyl-CoA + L-Serine -> CoA + O-Acetyl-L-serine | cytosol | 2.3.1.30 | - | -
O3-Acetyl-L-serine acetate-lyase (adding hydrogen sulfide) | H2S + O-Acetyl-L-serine -> Acetate + H+ + L-Cysteine | cytosol | 2.5.1.47, 2.5.1.65, 4.2.99.8 | - | -
O3-Acetyl-L-serine acetate-lyase (adding hydrogen sulfide) | Acetate + S-sulfocysteine -> H2S2O3 + O-Acetyl-L-serine | cytosol | 2.5.1.47, 2.5.1.48 | - | -
O-Acetyl-L-homoserine succinate-lyase (adding cysteine) | L-Cysteine + O-Acetyl-L-homoserine <-> Acetate + Cystathionine | cytosol | 2.5.1.49, 4.2.99.9 | - | -
L-Cysteine L-homocysteine-lyase (deaminating) | H2O + L-Cysteine -> NH3 + Pyruvate + H2S | cytosol | 4.1.99.1, 4.4.1.1, 4.4.1.8 | - | -
L-Cystine Lysteine-lyase (deaminating) | H2O + L-Cystine <-> NH3 + Pyruvate + Thiocysteine | cytosol | 4.4.1.1, 4.4.1.8 | - | -
O-Succinyl-L-homoserine succinate-lyase (adding cysteine) | H2S + O-Succinyl-L-homoserine -> Succinate + H+ + Homocysteine | cytosol | 2.5.1.48, 4.2.99.9, 2.5.1.- | - | -
S-Adenosyl-L-homocysteine hydrolase | Adenosine + Homocysteine -> H2O + S-Adenosyl-homocysteine | cytosol | 3.3.1.1 | - | -
S-Adenosyl-L-homocysteine homocysteinylribohydrolase | H2O + S-Adenosyl-homocysteine <-> Adenine + S-Ribosylhomocysteine | cytosol | 3.2.2.9 | - | -
Methylthioadenosine methylthioribohydrolase | H2O + 5-Methylthioadenosine <-> Adenine + 5-Methylthio-D-ribose | cytosol | 3.2.2.16, 3.2.2.9 | - | -
5'-Methylthioadenosine:orthophosphate | Phosphate + H+ + 5-Methylthioadenosine <-> Adenine + methylthioribose-1-phosphate | cytosol | 2.4.2.28 | - | -
5-Methyltetrahydrofolate:L-homocysteine S-methyltransferase | 5-Methyltetrahydrofolate + Homocysteine -> L-Methionine + Tetrahydrofolate | cytosol | 2.1.1.13, 2.1.1.14 | - | -
ATP:L-methione S-adenosyltransferase | H2O + ATP + L-Methionine <-> Phosphate + PPi + S-Adenosyl-L-methionine | cytosol | 2.5.1.6 | - | -
L-Cysteine:2-oxoglutarate aminotransferase | 2-Oxoglutarate + L-Cysteine <-> L-Glutamate + Mercaptopyruvate | cytosol | 2.6.1.3, 2.6.1.1 | - | -
L-Cysteate:2-oxoglutarate aminotransferase | 2-Oxoglutarate + L-Cysteate <-> L-Glutamate + 3-Sulfopyruvate | cytosol | 2.6.1.1 | - | -
3-Sulfino-L-alanine:2-oxoglutarate aminotransferase | L-Glutamate + 3-Sulfinopyruvate -> 2-Oxoglutarate + 3-Sulfinoalanine | cytosol | 2.6.1.1 | - | -
L-Serine hydro-lyase (deaminating) | L-Serine <-> H2O + Dehydroalanine | cytosol | 4.3.1.17 | - | -
O-Succinyl-L-homoserine succinate-lyase (adding cysteine) | H2O + O-Succinyl-L-homoserine -> NH3 + Succinate + H+ + 2-Oxobutyrate | cytosol | 2.5.1.48, 4.2.99.9 | - | -